One subsystem of agita_genomic (mishakula-group/Dechloromonas_agitata_GSM), a genome-scale metabolic model of an organism or community that the file does not name: 6 reactions and 10 genes.

- ATP-c0 + Acetate-c0 → PPi-c0 + Acetyl adenylate-c0 in the cytosol. ATP:acetate adenylyltransferase (EC 6.2.1.1), encoded by NZ_KI912532_1_2342188_2344128 or NZ_KI912532_1_2902659_2904281 or NZ_KI912532_1_3363331_3361457 or NZ_KI912532_1_673582_671651.
- CoA-c0 + Acetyl adenylate-c0 → H+-c0 + AMP-c0 + Acetyl-CoA-c0 in the cytosol. acetyl adenylate:CoA acetyltransferase (EC 6.2.1.1), encoded by NZ_KI912532_1_2342188_2344128 or NZ_KI912532_1_2902659_2904281 or NZ_KI912532_1_3363331_3361457 or NZ_KI912532_1_673582_671651.
- H2O-c0 + Glyoxalate-c0 + Acetyl-CoA-c0 → H+-c0 + CoA-c0 + L-Malate-c0 in the cytosol. acetyl-CoA:glyoxylate C-acetyltransferase (thioester-hydrolysing, carboxymethyl-forming) (EC 2.3.3.9, 4.1.3.2), encoded by NZ_KI912532_1_3469975_3471546.
- ATP-c0 + CoA-c0 + Acetate-c0 → PPi-c0 + H+-c0 + AMP-c0 + Acetyl-CoA-c0 in the cytosol. Acetate:CoA ligase (AMP-forming) (EC 6.2.1.1), encoded by NZ_KI912532_1_2342188_2344128 or NZ_KI912532_1_2902659_2904281 or NZ_KI912532_1_3363331_3361457 or NZ_KI912532_1_673582_671651.
- H+-c0 + Oxaloacetate-c0 → CO2-c0 + Pyruvate-c0 in the cytosol. oxaloacetate carboxy-lyase (pyruvate-forming) (EC 1.1.1.40), encoded by NZ_KI912532_1_1171643_1172845 or NZ_KI912532_1_247539_246334 or NZ_KI912532_1_3464322_3464810.
- NAD-c0 + L-Malate-c0 → CO2-c0 + Pyruvate-c0 + NADH-c0 in the cytosol. (S)-malate:NAD+ oxidoreductase (decarboxylating) (EC 1.1.1.38), encoded by NZ_KI912532_1_1171685_1172851 or NZ_KI912532_1_247494_246328. Closed in the default model.

Subsystem: chitin degradation to ethanol